946 (emmaatlls/git_repository): Folate Metabolism
Organism: an organism or community that the file does not name
3 reactions.
The model file names no subsystems; reactions are grouped by the subsystem or pathway that their identifiers have in BiGG, VMH, KEGG or MetaCyc, so a group may be only a fragment of its pathway.

reaction | equation | compartment | EC | gene rule | PMID
GLYCL: Glycine Cleavage System | Glycine + NAD+ + 5,6,7,8-Tetrahydrofolate → CO2 + 5,10-Methylenetetrahydrofolate + NADH + Ammonium | cytosol | 1.4.4.2, 1.8.1.4, 2.1.2.10 | - | -
MTHFD: Methylenetetrahydrofolate dehydrogenase (NADP) | 5,10-Methylenetetrahydrofolate + NADP+ ⇌ 5,10-Methenyltetrahydrofolate + NADPH | cytosol | 1.5.1.5 | - | -
MTHFC: Methenyltetrahydrofolate cyclohydrolase | H2O + 5,10-Methenyltetrahydrofolate ⇌ 10-Formyltetrahydrofolate + H+ | cytosol | 1.5.1.15, 3.5.4.9 | - | -